One subsystem of reference_database_900 (csiro/PLUM), a genome-scale metabolic model of Pseudomonas aeruginosa PAO1: 18 reactions and 19 genes.
The model file names no subsystems; reactions are grouped by the subsystem or pathway that their identifiers have in BiGG, VMH, KEGG or MetaCyc, so a group may be only a fragment of its pathway.

reaction | equation | compartment | EC | gene rule | PMID
S-adenosylmethione:2-demethylmenaquinone methyltransferase | 2-Demethylmenaquinone 8 + S-Adenosyl-L-methionine => S-Adenosyl-L-homocysteine + Menaquinone 8 + H+ | cytosol | - | PA1772 | -
chorismate pyruvate lyase | Chorismate => 4-Hydroxybenzoate + Pyruvate | cytosol | 4.1.3.40 | PA5357 | -
2,3-dihydroxybenzoate adenylate synthase | 2,3-Dihydroxybenzoate + ATP + H+ <=> (2,3-Dihydroxybenzoyl)adenylate + Diphosphate | cytosol | 2.7.7.58 | - | -
NAD kinase | ATP + NAD+ => ADP + H+ + NADP+ | cytosol | 2.7.1.23 | PA3088 | -
3-octaprenyl-4-hydroxybenzoate carboxy-lyase | 3-Octaprenyl-4-hydroxybenzoate + H+ => 2-Octaprenylphenol + CO2 | cytosol | 4.1.1.98 | PA0254 or PA5237 | -
pyrimidine phosphatase | 5-Amino-6-(5'-phosphoribitylamino)uracil + H2O => 4-(1-D-Ribitylamino)-5-aminouracil + Phosphate | cytosol | 3.1.3.-, 3.1.3.104 | aceK [PA1376] | -
pantothenate kinase | (R)-Pantothenate + ATP => D-4'-Phosphopantothenate + ADP + H+ | cytosol | 2.7.1.33 | PA0724 | -
protoporphyrinogen oxidase | Protoporphyrinogen IX + 1.5 O2 => Protoporphyrin + 3 H2O | cytosol | 1.3.3.4 | PA5257 or hemK [PA4664] | -
o-succinylbenzoate-CoA ligase | o-Succinylbenzoate + ATP + CoA => AMP + Diphosphate + O-Succinylbenzoyl-CoA | cytosol | 6.2.1.26 | PA1617 or PA3924 or PA1215 or PA3860 or PA2557 or PA4198 or fadD1 [PA3299] or fadD2 [PA3300] | -
naphthoate synthase | O-Succinylbenzoyl-CoA => 1,4-Dihydroxy-2-naphthoate + CoA | cytosol | 4.1.3.36 | liuC [PA2013] | -
L-aspartate oxidase | L-Aspartate + O2 => Hydrogen peroxide + Iminoaspartate | cytosol | 1.4.3.16 | - | -
quinolinate synthase | Iminoaspartate + Dihydroxyacetone phosphate => Quinolinate + 2 H2O + Phosphate | cytosol | 2.5.1.72 | nadA [PA1004] | -
Pyridoxal kinase | Pyridoxal + ATP => Pyridoxal 5'-phosphate + ADP + H+ | cytosol | 2.7.1.35 | - | -
Molybdopterin synthase sulfurylase | MoaD Protein with carboxylate + ATP + H+ => MoaD Protein with bound AMP + Diphosphate | cytosol | - | - | -
3-Oxo-glutaryl-[ACP] methyl ester reductase | 3-Oxo-glutaryl-[acyl-carrier protein] methyl ester + H+ + NADPH => 3-Hydroxyglutaryl-[acyl-carrier protein] methyl ester + NADP+ | cytosol | - | - | -
2-Octaprenyl-6-methoxy-benzoquinol methylase | 2-Octaprenyl-6-methoxy-1,4-benzoquinol + S-Adenosyl-L-methionine => 2-Octaprenyl-3-methyl-6-methoxy- 1,4-benzoquinol + S-Adenosyl-L-homocysteine + H+ | cytosol | 2.1.1.201 | - | -
Precorrin-6A reductase | Cobalt-precorrin 6 + H+ + NADPH => Cobalt-dihydro-precorrin 6 + NADP+ | cytosol | 1.3.1.54 | - | -
Flavin reductase | Riboflavin C17H20N4O6 + H+ + NADPH => Reduced riboflavin + NADP+ | cytosol | 1.5.1.30, 1.5.1.41 | - | -

Genes: PA1772, PA5357, PA3088, liuC, PA0254, PA5237, aceK, PA0724, PA5257, hemK, nadA, PA1617, PA3924, PA1215, PA3860, PA2557, PA4198, fadD1, fadD2

Subsystem: Cofactor and Prosthetic Group Biosynthesis